A KEGG organism pathway
Organism: Yersinia enterocolitica subsp. palearctica Y11 (serotype:0:3) (Prokaryotes > Bacteria > Enterobacteria > Yersinia)
The steps and any description are KEGG's general ones. This genome's genes are matched to them by orthology.

## Reaction sequence 1
1) alpha-D-Glucose => alpha-D-Glucose 6-phosphate. ATP + alpha-D-Glucose <=> ADP + alpha-D-Glucose 6-phosphate (R01786, EC 2.7.1.2). Catalysed by glucokinase: Y11_00921.
2) alpha-D-Glucose 6-phosphate <=> D-Fructose 6-phosphate (R13199, EC 5.3.1.9). Catalysed by glucose-6-phosphate isomerase: Y11_27761.
3) D-Fructose 6-phosphate => D-Fructose 1,6-bisphosphate. ATP + D-Fructose 6-phosphate <=> ADP + D-Fructose 1,6-bisphosphate (R00756, EC 2.7.1.11). Catalysed by 6-phosphofructokinase 1: Y11_28391.
4) D-Fructose 1,6-bisphosphate <=> Glycerone phosphate + D-Glyceraldehyde 3-phosphate (R01068, EC 4.1.2.13). Catalysed by fructose-bisphosphate aldolase, class II: Y11_23131.
5) Glycerone phosphate <=> D-Glyceraldehyde 3-phosphate. D-Glyceraldehyde 3-phosphate <=> Glycerone phosphate (R01015, EC 5.3.1.1). Catalysed by triosephosphate isomerase (TIM): Y11_28361.
6) D-Glyceraldehyde 3-phosphate <=> 3-Phospho-D-glyceroyl phosphate. D-Glyceraldehyde 3-phosphate + Orthophosphate + NAD+ <=> 3-Phospho-D-glyceroyl phosphate + NADH + H+ (R01061, EC 1.2.1.12). Catalysed by glyceraldehyde 3-phosphate dehydrogenase (phosphorylating): Y11_11301.
7) 3-Phospho-D-glyceroyl phosphate <=> 3-Phospho-D-glycerate. ATP + 3-Phospho-D-glycerate <=> ADP + 3-Phospho-D-glyceroyl phosphate (R01512, EC 2.7.2.3). Catalysed by phosphoglycerate kinase: Y11_23141.
8) 3-Phospho-D-glycerate <=> 2-Phospho-D-glycerate. 2-Phospho-D-glycerate <=> 3-Phospho-D-glycerate (R01518, EC 5.4.2.11, 5.4.2.12). Catalysed by 2,3-bisphosphoglycerate-dependent phosphoglycerate mutase: Y11_18401; 2,3-bisphosphoglycerate-independent phosphoglycerate mutase: Y11_28811; 2,3-bisphosphoglycerate-dependent phosphoglycerate mutase: Y11_38251.
9) 2-Phospho-D-glycerate <=> Phosphoenolpyruvate. 2-Phospho-D-glycerate <=> Phosphoenolpyruvate + H2O (R00658, EC 4.2.1.11). Catalysed by enolase 1/2/3: Y11_39821.
10) Phosphoenolpyruvate => Pyruvate. ATP + Pyruvate <=> ADP + Phosphoenolpyruvate (R00200, EC 2.7.1.40). Catalysed by pyruvate kinase: Y11_08251, Y11_11741.

## Reaction sequence 2
1) Oxaloacetate => Phosphoenolpyruvate. ATP + Oxaloacetate <=> ADP + Phosphoenolpyruvate + CO2 (R00341, EC 4.1.1.49). Catalysed by phosphoenolpyruvate carboxykinase (ATP): Y11_32191.
2) Phosphoenolpyruvate <=> 2-Phospho-D-glycerate. Reaction R00658 (Y11_39821), as in step 9 of reaction sequence 1.
3) 2-Phospho-D-glycerate <=> 3-Phospho-D-glycerate. Reaction R01518 (Y11_18401, Y11_28811, Y11_38251), as in step 8 of reaction sequence 1.
4) 3-Phospho-D-glycerate <=> 3-Phospho-D-glyceroyl phosphate. Reaction R01512 (Y11_23141), as in step 7 of reaction sequence 1.
5) 3-Phospho-D-glyceroyl phosphate <=> D-Glyceraldehyde 3-phosphate. Reaction R01061 (Y11_11301), as in step 6 of reaction sequence 1.
6) D-Glyceraldehyde 3-phosphate <=> Glycerone phosphate. Reaction R01015 (Y11_28361), as in step 5 of reaction sequence 1.
7) Glycerone phosphate + D-Glyceraldehyde 3-phosphate <=> D-Fructose 1,6-bisphosphate. Reaction R01068 (Y11_23131), as in step 4 of reaction sequence 1.
8) D-Fructose 1,6-bisphosphate => D-Fructose 6-phosphate. D-Fructose 1,6-bisphosphate + H2O <=> D-Fructose 6-phosphate + Orthophosphate (R00762, EC 3.1.3.11). Catalysed by fructose-1,6-bisphosphatase II: Y11_28281; fructose-1,6-bisphosphatase I: Y11_36481.

## Reaction sequence 3
1) Pyruvate + Thiamin diphosphate => 2-(alpha-Hydroxyethyl)thiamine diphosphate. Pyruvate + Thiamin diphosphate <=> 2-(alpha-Hydroxyethyl)thiamine diphosphate + CO2 (R00014, EC 1.2.4.1). Catalysed by pyruvate dehydrogenase E1 component: Y11_39301.
2) 2-(alpha-Hydroxyethyl)thiamine diphosphate + Enzyme N6-(lipoyl)lysine <=> [Dihydrolipoyllysine-residue acetyltransferase] S-acetyldihydrolipoyllysine + Thiamin diphosphate (R03270, EC 1.2.4.1). Catalysed by pyruvate dehydrogenase E1 component: Y11_39301.
3) [Dihydrolipoyllysine-residue acetyltransferase] S-acetyldihydrolipoyllysine <=> Acetyl-CoA + Enzyme N6-(dihydrolipoyl)lysine. Acetyl-CoA + Enzyme N6-(dihydrolipoyl)lysine <=> CoA + [Dihydrolipoyllysine-residue acetyltransferase] S-acetyldihydrolipoyllysine (R02569, EC 2.3.1.12). Catalysed by pyruvate dehydrogenase E2 component (dihydrolipoyllysine-residue acetyltransferase): Y11_39311.
* Alternative to steps 1-3: Pyruvate => Acetyl-CoA. Pyruvate + CoA + NAD+ <=> Acetyl-CoA + CO2 + NADH + H+ (R00209, EC 1.2.1.104). Catalysed by pyruvate dehydrogenase E1 component: Y11_39301; dihydrolipoyl dehydrogenase: Y11_27971, Y11_39321; pyruvate dehydrogenase E2 component (dihydrolipoyllysine-residue acetyltransferase): Y11_39311. Alternatively: 2 Reduced ferredoxin + Acetyl-CoA + CO2 + 2 H+ <=> 2 Oxidized ferredoxin + Pyruvate + CoA (R01196, EC 1.2.7.1). Catalysed by pyruvate-ferredoxin/flavodoxin oxidoreductase: Y11_08871. Alternatively: Pyruvate + CoA + Oxidized flavodoxin <=> Acetyl-CoA + CO2 + Reduced flavodoxin (R10866, EC 1.2.8.1). Catalysed by pyruvate-ferredoxin/flavodoxin oxidoreductase: Y11_08871.
4) Enzyme N6-(dihydrolipoyl)lysine <=> Enzyme N6-(lipoyl)lysine. Enzyme N6-(dihydrolipoyl)lysine + NAD+ <=> Enzyme N6-(lipoyl)lysine + NADH + H+ (R07618, EC 1.8.1.4). Catalysed by dihydrolipoyl dehydrogenase: Y11_27971, Y11_39321.

## Further reactions
* alpha-D-Glucose <=> beta-D-Glucose (R01602, EC 5.1.3.3). Catalysed by aldose 1-epimerase: Y11_18341.
* beta-D-Glucose => beta-D-Glucose 6-phosphate. ATP + beta-D-Glucose <=> ADP + beta-D-Glucose 6-phosphate (R01600, EC 2.7.1.2). Catalysed by glucokinase: Y11_00921.
* alpha-D-Glucose 6-phosphate <=> beta-D-Glucose 6-phosphate (R02739, EC 5.1.3.15, 5.3.1.9). Catalysed by glucose-6-phosphate 1-epimerase: Y11_11311; glucose-6-phosphate isomerase: Y11_27761.
* alpha-D-Glucose 6-phosphate <=> beta-D-Fructose 6-phosphate (R02740, EC 5.3.1.9). Catalysed by glucose-6-phosphate isomerase: Y11_27761.
* Pyruvate <=> Phosphoenolpyruvate. ATP + Pyruvate + H2O <=> AMP + Phosphoenolpyruvate + Orthophosphate (R00199, EC 2.7.9.2). Catalysed by pyruvate, water dikinase: Y11_08141.
* Acetate => Acetyl-CoA. ATP + Acetate + CoA <=> AMP + Diphosphate + Acetyl-CoA (R00235, EC 6.2.1.1). Catalysed by acetyl-CoA synthetase: Y11_35151.
* Ethanol <=> Acetaldehyde. Ethanol + NAD+ <=> Acetaldehyde + NADH + H+ (R00754, EC 1.1.1.1). Catalysed by S-(hydroxymethyl)glutathione dehydrogenase / alcohol dehydrogenase: Y11_17241; acetaldehyde dehydrogenase / alcohol dehydrogenase: alcohol (Y11_11021).
* D-Glucose 1-phosphate => alpha-D-Glucose. D-Glucose 1-phosphate + H2O <=> alpha-D-Glucose + Orthophosphate (R00947, EC 3.1.3.10). Catalysed by glucose-1-phosphatase: Y11_01641; glucose-1-phosphatase: Y11_29321.
* D-Glucose 1-phosphate <=> alpha-D-Glucose 6-phosphate (R00959, EC 5.4.2.2). Catalysed by phosphoglucomutase: Y11_18871.
* D-Glucose => alpha-D-Glucose 6-phosphate. Protein N(pi)-phospho-L-histidine + D-Glucose <=> Protein histidine + alpha-D-Glucose 6-phosphate (R02738, EC 2.7.1.199). Catalysed by sugar PTS system EIIA component: Y11_00721; glucose PTS system EIICB or EIICBA component: PTS (Y11_05361); maltose/glucose PTS system EIICB component: PTS system (Y11_10011).
* Salicin => Salicin 6-phosphate. Protein N(pi)-phospho-L-histidine + Salicin <=> Protein histidine + Salicin 6-phosphate (R04394, EC 2.7.1.-). Catalysed by beta-glucoside (arbutin/salicin/cellobiose) PTS system EIICB component: Y11_01231; sugar PTS system EIIA component: Y11_00721.
* Salicin 6-phosphate => beta-D-Glucose 6-phosphate. Salicin 6-phosphate + H2O <=> Salicyl alcohol + beta-D-Glucose 6-phosphate (R05134, EC 3.2.1.86). Catalysed by 6-phospho-beta-glucosidase: Y11_32481; 6-phospho-beta-glucosidase: Y11_01241, Y11_01601, Y11_02901, Y11_30811, Y11_42031.
* Arbutin => Arbutin 6-phosphate. Protein N(pi)-phospho-L-histidine + Arbutin <=> Protein histidine + Arbutin 6-phosphate (R05132, EC 2.7.1.-). Catalysed by beta-glucoside (arbutin/salicin/cellobiose) PTS system EIICB component: Y11_01231; sugar PTS system EIIA component: Y11_00721.
* Arbutin 6-phosphate => beta-D-Glucose 6-phosphate. Arbutin 6-phosphate + H2O <=> Hydroquinone + beta-D-Glucose 6-phosphate (R05133, EC 3.2.1.86). Catalysed by 6-phospho-beta-glucosidase: Y11_32481; 6-phospho-beta-glucosidase: Y11_01241, Y11_01601, Y11_02901, Y11_30811, Y11_42031.

Name of this pathway: Glycolysis / Gluconeogenesis - Yersinia enterocolitica subsp. palearctica Y11 (serotype:0:3)
KEGG pathway yey00010
Class: Metabolism > Carbohydrate metabolism

## Modules complete in this genome
* Glycolysis, core module involving three-carbon compounds (M00002)
* Gluconeogenesis, oxaloacetate => fructose-6P (M00003)
* Glycolysis (Embden-Meyerhof pathway), glucose => pyruvate (M00001)
* Pyruvate oxidation, pyruvate => acetyl-CoA (M00307)
